Cardiolipin Biosynthesis CL(10:0/12:0/22:0/22:0) (SMP0176655, PW178347)

Organism: Homo sapiens
Category: Metabolic

Summary:
Cardiolipin (CL) is an important component of the inner mitochondrial membrane where it constitutes about 20% of the total lipid composition. It is essential for the optimal function of numerous enzymes that are involved in mitochondrial energy metabolism (Wikipedia). Cardiolipin biosynthesis occurs mainly in the mitochondria, but there also exists an alternative synthesis route for CDP-diacylglycerol that takes place in the endoplasmic reticulum. This second route may supplement this pathway. All membrane-localized enzymes are coloured dark green in the image. First, dihydroxyacetone phosphate (or glycerone phosphate) from glycolysis is used by the cytosolic enzyme glycerol-3-phosphate dehydrogenase [NAD(+)] to synthesize sn-glycerol 3-phosphate. Second, the mitochondrial outer membrane enzyme glycerol-3-phosphate acyltransferase esterifies an acyl-group to the sn-1 position of sn-glycerol 3-phosphate to form 1-acyl-sn-glycerol 3-phosphate (lysophosphatidic acid or LPA). Third, the enzyme 1-acyl-sn-glycerol-3-phosphate acyltransferase converts LPA into phosphatidic acid (PA or 1,2-diacyl-sn-glycerol 3-phosphate) by esterifying an acyl-group to the sn-2 position of the glycerol backbone. PA is then transferred to the inner mitochondrial membrane to continue cardiolipin synthesis. Fourth, magnesium-dependent phosphatidate cytidylyltransferase catalyzes the conversion of PA into CDP-diacylglycerol. Fifth, CDP-diacylglycerol--glycerol-3-phosphate 3-phosphatidyltransferase synthesizes phosphatidylglycerophosphate (PGP). Sixth, phosphatidylglycerophosphatase and protein-tyrosine phosphatase dephosphorylates PGP to form phosphatidylglycerol (PG). Last, cardiolipin synthase catalyzes the synthesis of cardiolipin by transferring a phosphatidyl group from a second CDP-diacylglycerol to PG. It requires a divalent metal cation cofactor.

Proteins:
Glycerol-3-phosphate dehydrogenase [NAD(+)], cytoplasmic (GPD1, P21695); 1-Acyl-sn-glycerol-3-phosphate acyltransferase epsilon (AGPAT5, Q9NUQ2); Phosphatidate cytidylyltransferase 2 (CDS2, O95674); CDP-diacylglycerol--glycerol-3-phosphate 3-phosphatidyltransferase, mitochondrial (PGS1, Q32NB8); Phosphatidylglycerophosphatase and protein-tyrosine phosphatase 1 (PTPMT1, Q8WUK0); Cardiolipin synthase (CRLS1, Q9UJA2); Glycerol-3-phosphate acyltransferase

Genes in the diagram:
GPAM

Metabolites:
CDP-DG(10:0/12:0); CDP-DG(22:0/22:0); CL(10:0/12:0/22:0/22:0); Coenzyme A; Cytidine monophosphate; Cytidine triphosphate; Decanoyl-CoA; Dihydroxyacetone phosphate; Glycerol 3-phosphate; Hydrogen Ion; Lauroyl-CoA; LysoPA(10:0/0:0); NAD; NADH; PA(10:0/12:0); PG(16:0/16:0); PGP(10:0/12:0); Phosphate; Pyrophosphate; Water

Reactions among these elements:
1. Dihydroxyacetone phosphate + NADH => Glycerol 3-phosphate + NAD; catalyst: Glycerol-3-phosphate dehydrogenase [NAD(+)], cytoplasmic (GPD1)
2. Decanoyl-CoA + Glycerol 3-phosphate => Coenzyme A + LysoPA(10:0/0:0); catalyst: Glycerol-3-phosphate acyltransferase (GPAM), glycerol-3-phosphate acyltransferase
3. LysoPA(10:0/0:0) + Lauroyl-CoA => Coenzyme A + PA(10:0/12:0); catalyst: 1-Acyl-sn-glycerol-3-phosphate acyltransferase epsilon

References:
PMID 16678169, PMID 21173190, PMID 22409430, PMID 16460752, PMID 24549054, PMID 7772607, PMID 14702039, PMID 17974005